Bile acid biosynthesis in Homo sapiens (part 2 of 2)
Subsystem of blankName (saracardoso/Metabolic_Models), a genome-scale metabolic model of Homo sapiens. It holds 230 reactions and 97 genes.

118. RE1807M (MAR02891), EC 1.14.13.67
   3alpha,7alpha-dihydroxy-5beta-cholestan-26-al + H2O + NADP+ -> 3alpha,7alpha-dihydroxy-5beta-cholestanate + 2 H+ + NADPH  (mitochondria)
   Genes: CYP27A1
   Evidence: PMID 9660774 Closed in the default model.

119. 5-Beta-Cytochrome P450, Family 27, Subfamily A, Polypeptide 1 (MAR01567), EC 1.14.13.15
   5beta-cholestane-3alpha,7alpha,26-triol + H+ + NADPH + O2 -> 3alpha,7alpha-dihydroxy-5beta-cholestan-26-al + 2 H2O + NADP+  (mitochondria)
   Genes: CYP27A1 Closed in the default model.

120. RE1804M (MAR02885), EC 1.5.3.11
   5beta-cholestane-3alpha,7alpha,26-triol + NAD+ -> 3alpha,7alpha-dihydroxy-5beta-cholestan-26-al + H+ + NADH  (mitochondria)
   Genes: CYP27A1
   Evidence: PMID 9660774 Closed in the default model.

121. MAR01687, EC 1.14.15.15
   5beta-cholestane-3alpha,7alpha-diol + H+ + NADPH + O2 -> 5beta-cholestane-3alpha,7alpha,27-triol + H2O + NADP+  (mitochondria)
   Genes: CYP27A1
   Evidence: PMID 11454857 Closed in the default model.

122. MAR01689, EC 1.14.15.15
   5beta-cholestane-3alpha,7alpha,27-triol + NAD+ -> 3alpha,7alpha-dihydroxy-5beta-cholestan-27-al + H+ + NADH  (mitochondria)
   Genes: CYP27A1
   Evidence: PMID 9660774 Closed in the default model.

123. MAR01691, EC 1.14.13.15
   3alpha,7alpha-dihydroxy-5beta-cholestan-27-al + H2O + NADP+ -> 3alpha,7alpha-dihydroxy-5beta-cholestanate + 2 H+ + NADPH  (mitochondria)
   Genes: CYP27A1
   Evidence: PMID 9660774 Closed in the default model.

124. MAR01699, EC 6.2.1.28, 6.2.1.7
   3alpha,7alpha-dihydroxy-5beta-cholestanate + ATP + CoA -> 25(R)DHCA-CoA + AMP + PPi  (endoplasmic reticulum)
   Genes: SLC27A5 or SLC27A2
   Evidence: PMID 10198260, 12543708, 3183523 Closed in the default model.

125. MAR01700, EC 6.2.1.28, 6.2.1.7
   3alpha,7alpha-dihydroxy-5beta-cholestanate + ATP + CoA -> 25(R)DHCA-CoA + AMP + PPi  (peroxisome)
   Genes: SLC27A5 or SLC27A2
   Evidence: PMID 10198260, 12543708, 3183523 Closed in the default model.

126. MAR01703, EC 5.1.99.4
   25(R)DHCA-CoA -> 25(S)DHCA-CoA  (peroxisome)
   Genes: AMACR
   Evidence: PMID 7649182, 11060344, 10655068 Closed in the default model.

127. MAR01704, EC 1.17.99.3
   25(S)DHCA-CoA + O2 -> 3alpha,7alpha-dihydroxy-5beta-cholest-24-enoyl-CoA + H2O2  (peroxisome)
   Genes: ACOX2
   Evidence: PMID 8943006, 8387517 Closed in the default model.

128. MAR01706, EC 4.2.1.107
   3alpha,7alpha-dihydroxy-5beta-cholest-24-enoyl-CoA + H2O -> (24R,25R)3alpha,7alpha,24-trihydroxy-5beta-cholestanoyl-CoA  (peroxisome)
   Genes: ACAA1 and EHHADH and HSD17B4
   Evidence: PMID 8902629 Closed in the default model.

129. MAR01708, EC 4.2.1.107
   (24R,25R)3alpha,7alpha,24-trihydroxy-5beta-cholestanoyl-CoA + NAD+ -> 3alpha,7alpha-dihydroxy-24-oxo-5beta-cholestanoyl coa + H+ + NADH  (peroxisome)
   Genes: ACAA1 and EHHADH and HSD17B4
   Evidence: PMID 8902629 Closed in the default model.

130. MAR01710, EC 2.3.1.176, 2.3.1.154
   3alpha,7alpha-dihydroxy-24-oxo-5beta-cholestanoyl coa + CoA -> chenodeoxycholoyl-CoA + propanoyl-CoA  (peroxisome)
   Genes: ACAA1 or SCP2 or MYO5B
   Evidence: PMID 1703300, 10706581 Closed in the default model.

131. MAR01720, EC 2.3.1.65
   chenodeoxycholoyl-CoA + taurine -> CoA + taurochenodeoxycholate  (peroxisome)
   Genes: BAAT
   Evidence: PMID 12810727, 6884990

132. Bile Acid Coenzyme A: Amino Acid N-Acyltransferase (MAR00085), EC 2.3.1.65
   chenodeoxycholoyl-CoA + glycine -> CoA + glycochenodeoxycholate  (peroxisome)
   Genes: BAAT Closed in the default model.

133. Hydroxysteroid (17-Beta) Dehydrogenase 4 (MAR01456)
   (24R,25R)3alpha,7alpha,24-trihydroxy-5beta-cholestanoyl-CoA + 2 H+ + 2 NADPH + O2 -> 3alpha,7alpha-dihydroxy-5beta-cholest-24-enoyl-CoA + 3 H2O + 2 NADP+  (peroxisome)
   Genes: HSD17B4 Closed in the default model.

134. Acyl-Coenzyme A Oxidase 2, Branched Chain (MAR00059), EC 1.3.3.6
   3alpha,7alpha-dihydroxy-5beta-cholest-24-enoyl-CoA + FADH2 + 0.5 O2 -> (24R,25R)3alpha,7alpha,24-trihydroxy-5beta-cholestanoyl-CoA + FAD  (peroxisome)
   Genes: ACOX2
   Evidence: PMID 11181649 Closed in the default model.

135. Peroxisomal Thiolase 2 (MAR01711), EC 2.7.7.4
   7 3alpha,7alpha-dihydroxy-5beta-cholest-24-enoyl-CoA + 3 CO2 + 8 CoA + 2 H2O -> 8 propanoyl-CoA + 7 Chenodeoxyglycocholoyl Coenzyme A  (peroxisome)
   Genes: SCP2
   Evidence: PMID 1703300

136. Bile Acid Coenzyme A: Amino Acid N-Acyltransferase (MAR00084), EC 2.3.1.65
   glycine + Chenodeoxyglycocholoyl Coenzyme A -> CoA + glycochenodeoxycholate  (peroxisome)
   Genes: BAAT

137. Alpha-Methylacyl Coenzyme A Racemase (Reductase) (MAR00069), EC 5.1.99.4
   25(R)DHCA-CoA + 0.5 O2 -> 3alpha,7alpha-dihydroxy-5beta-cholest-24-enoyl-CoA + H2O  (peroxisome)
   Genes: AMACR

138. Propionyl Coenzyme A C2-Trimethyltridecanoyltransferase (MAR02953), EC 2.3.1.154
   25(R)DHCA-CoA + CoA + O2 -> chenodeoxycholoyl-CoA + H2O + propanoyl-CoA  (peroxisome)
   Genes: SCP2
   Evidence: PMID 10706581

139. MAR01727, EC 6.2.1.7
   AMP + chenodeoxycholoyl-CoA + PPi <-> ATP + chenodiol + CoA  (endoplasmic reticulum)
   Genes: SLC27A5 or SLC27A2
   Evidence: PMID 10749848, 10884298, 15026425, 438652, 6173037

140. MAR01735, EC 1.14.13.98
   cholesterol + H+ + NADPH + O2 -> 24-hydroxycholesterol + H2O + NADP+  (cytosol)
   Genes: CYP46A1
   Evidence: PMID 14640697, 10377398

141. MAR01737, EC 1.14.13.99
   24-hydroxycholesterol + H+ + NADPH + O2 -> cholest-5-ene-3beta,7alpha,24(S)-triol + H2O + NADP+  (cytosol)
   Genes: CYP39A1
   Evidence: PMID 10748047 Closed in the default model.

142. MAR01738, EC 1.1.1.181
   cholest-5-ene-3beta,7alpha,24(S)-triol + NAD+ -> 4-cholesten-7alpha,24(S)-diol-3-one + H+ + NADH  (cytosol)
   Genes: HSD3B7
   Evidence: PMID 12679481, 11067870 Closed in the default model.

143. MAR01739, EC 1.14.13.95
   4-cholesten-7alpha,24(S)-diol-3-one + H+ + NADPH + O2 -> 4-cholesten-7alpha,12alpha,24(S)-triol-3-one + H2O + NADP+  (cytosol)
   Genes: CYP8B1
   Evidence: PMID 10051404 Closed in the default model.

144. MAR01740, EC 1.3.1.3
   4-cholesten-7alpha,12alpha,24(S)-triol-3-one + H+ + NADPH -> 5beta-cholestan-7alpha,12alpha,24(S)-triol-3-one + NADP+  (cytosol)
   Genes: AKR1D1
   Evidence: PMID 7508385 Closed in the default model.

145. MAR01742, EC 1.1.1.50
   5beta-cholestan-7alpha,12alpha,24(S)-triol-3-one + H+ + NADPH -> 5beta-cholestan-3alpha,7alpha,12alpha,24(S)-tetrol + NADP+  (cytosol)
   Genes: AKR1C4
   Evidence: PMID 11158055 Closed in the default model.

146. MAR01741, EC 1.3.1.3
   4-cholesten-7alpha,24(S)-diol-3-one + H+ + NADPH -> 5beta-cholestan-7alpha,24(S)-diol-3-one + NADP+  (cytosol)
   Genes: AKR1D1
   Evidence: PMID 7508385 Closed in the default model.

147. MAR01743, EC 1.1.1.50
   5beta-cholestan-7alpha,24(S)-diol-3-one + H+ + NADPH -> 5beta-cholestan-3alpha,7alpha,24(S)-triol + NADP+  (cytosol)
   Genes: AKR1C4
   Evidence: PMID 11158055 Closed in the default model.

148. MAR01746, EC 1.14.13.15
   5beta-cholestan-3alpha,7alpha,12alpha,24(S)-tetrol + H+ + NADPH + O2 -> 5beta-cholestan-3alpha,7alpha,12alpha,24(S),27-pentol + H2O + NADP+  (mitochondria)
   Genes: CYP27A1
   Evidence: PMID 1708392, 2019602, 9660774 Closed in the default model.

149. MAR01748, EC 1.14.13.15
   5beta-cholestan-3alpha,7alpha,12alpha,24(S),27-pentol + H+ + NADPH + O2 -> 3alpha,7alpha,12alpha,24(S)-tetrahydroxy-5beta-cholestan-27-al + 2 H2O + NADP+  (mitochondria)
   Genes: CYP27A1
   Evidence: PMID 1708392, 9660774 Closed in the default model.

150. MAR01750, EC 1.14.13.15
   3alpha,7alpha,12alpha,24(S)-tetrahydroxy-5beta-cholestan-27-al + NADPH + O2 -> H2O + NADP+ + tetraHCA  (mitochondria)
   Genes: CYP27A1
   Evidence: PMID 1708392, 9660774 Closed in the default model.

151. MAR01747, EC 1.14.13.15
   5beta-cholestan-3alpha,7alpha,24(S)-triol + H+ + NADPH + O2 -> 5beta-cholestan-3alpha,7alpha,24(S),27-tetrol + H2O + NADP+  (mitochondria)
   Genes: CYP27A1
   Evidence: PMID 1708392, 2019602, 9660774 Closed in the default model.

152. MAR01749, EC 1.14.13.15
   5beta-cholestan-3alpha,7alpha,24(S),27-tetrol + H+ + NADPH + O2 -> 3alpha,7alpha,24(S)-trihydroxy-5beta-cholestan-27-al + 2 H2O + NADP+  (mitochondria)
   Genes: CYP27A1
   Evidence: PMID 1708392, 9660774 Closed in the default model.

153. MAR01751, EC 1.14.13.15
   3alpha,7alpha,24(S)-trihydroxy-5beta-cholestan-27-al + NADPH + O2 -> 3,7,24THCA + H2O + NADP+  (mitochondria)
   Genes: CYP27A1
   Evidence: PMID 1708392, 9660774 Closed in the default model.

154. MAR01754, EC 6.2.1.7
   ATP + CoA + tetraHCA -> 25(R)TetraHCA-CoA + AMP + PPi  (cytosol)
   Genes: SLC27A5 or SLC27A2
   Evidence: PMID 10479480, 10749848, 11980911 Closed in the default model.

155. MAR01756, EC 6.2.1.7
   3,7,24THCA + ATP + CoA -> 3,7,24THCA-CoA + AMP + PPi  (cytosol)
   Genes: SLC27A5 or SLC27A2
   Evidence: PMID 10479480, 10749848, 11980911 Closed in the default model.

156. MAR01760, EC 5.1.99.4
   25(R)TetraHCA-CoA -> (24R,25R)3alpha,7alpha,12alpha,24-tetrahydroxy-5beta-cholestanoyl-CoA  (peroxisome)
   Genes: AMACR
   Evidence: PMID 7649182, 11060344, 10655068 Closed in the default model.

157. MAR01761, EC 5.1.99.4
   3,7,24THCA-CoA -> (24R,25R)3alpha,7alpha,24-trihydroxy-5beta-cholestanoyl-CoA  (peroxisome)
   Genes: AMACR
   Evidence: PMID 7649182, 11060344, 10655068 Closed in the default model.

158. MAR01762, EC 1.14.13.15
   cholesterol + H+ + NADPH + O2 -> 27-hydroxycholesterol + H2O + NADP+  (mitochondria)
   Genes: CYP27A1
   Evidence: PMID 1708392 Closed in the default model.

159. MAR01765, EC 1.14.13.100
   27-hydroxycholesterol + H+ + NADPH + O2 -> cholest-5-ene-3beta,7alpha,27-triol + H2O + NADP+  (cytosol)
   Genes: CYP7B1
   Evidence: PMID 10588945 Closed in the default model.

160. MAR01766, EC 1.1.1.181
   cholest-5-ene-3beta,7alpha,27-triol + NAD+ -> 4-cholesten-7alpha,27-diol-3-one + H+ + NADH  (cytosol)
   Genes: HSD3B7
   Evidence: PMID 12679481, 11067870 Closed in the default model.

161. MAR01767, EC 1.14.13.95
   4-cholesten-7alpha,27-diol-3-one + H+ + NADPH + O2 -> 4-cholesten-7alpha,12alpha,27-triol-3-one + H2O + NADP+  (cytosol)
   Genes: CYP8B1
   Evidence: PMID 10051404 Closed in the default model.

162. MAR01768, EC 1.3.1.3
   4-cholesten-7alpha,12alpha,27-triol-3-one + H+ + NADPH -> 5beta-cholestan-7alpha,12alpha,27-triol-3-one + NADP+  (cytosol)
   Genes: AKR1D1
   Evidence: PMID 7508385 Closed in the default model.

163. MAR01770, EC 1.1.1.50
   5beta-cholestan-7alpha,12alpha,27-triol-3-one + H+ + NADPH -> 5beta-cholestane-3alpha,7alpha,12alpha,26-tetrol + NADP+  (cytosol)
   Genes: AKR1C4
   Evidence: PMID 11158055 Closed in the default model.

164. MAR01769, EC 1.3.1.3
   4-cholesten-7alpha,27-diol-3-one + H+ + NADPH -> 5beta-cholestan-7alpha,27-diol-3-one + NADP+  (cytosol)
   Genes: AKR1D1
   Evidence: PMID 7508385 Closed in the default model.

165. MAR01771, EC 1.1.1.50
   5beta-cholestan-7alpha,27-diol-3-one + H+ + NADPH -> 5beta-cholestane-3alpha,7alpha,26-triol + NADP+  (cytosol)
   Genes: AKR1C4
   Evidence: PMID 11158055 Closed in the default model.

166. MAR01776, EC 1.14.99.38
   cholesterol + H+ + NADPH + O2 -> 25-hydroxycholesterol + H2O + NADP+  (endoplasmic reticulum)
   Genes: CH25H
   Evidence: PMID 9852097

167. MAR01777, EC 1.14.13.100
   25-hydroxycholesterol + H+ + NADPH + O2 -> cholest-5-ene-3beta,7alpha,25-triol + H2O + NADP+  (endoplasmic reticulum)
   Genes: CYP7B1
   Evidence: PMID 10588945 Closed in the default model.

168. Cholest-5-Ene-3Beta, 7Alpha-Diol:NAD+ 3-Oxidoreductase Bile Acid Biosynthesis (MAR02184), EC 1.1.1.181
   25-hydroxycholesterol + NADP+ -> 7alpha-hydroxycholest-4-en-3-one + H+ + NADPH  (endoplasmic reticulum)
   Genes: HSD3B7
   Evidence: PMID 12679481 Closed in the default model.

169. MAR01781, EC 1.14.99.38
   cholesterol + H+ + NADPH + O2 -> 20-hydroxycholesterol + H2O + NADP+  (endoplasmic reticulum)
   Genes: CH25H
   Evidence: PMID 9852097 Closed in the default model.

170. MAR01783, EC 1.1.1.145, 5.3.3.1
   20-hydroxycholesterol + NAD+ -> 7alpha-hydroxycholest-4-en-3-one + H+ + NADH  (endoplasmic reticulum)
   Genes: HSD3B1 or HSD3B2
   Evidence: PMID 11067870, 11454857, 10599696, 1401999 Closed in the default model.

171. MAR01784, EC 1.14.99.38
   cholesterol + H+ + NADPH + O2 -> 26-hydroxycholesterol + H2O + NADP+  (mitochondria)
   Genes: CH25H
   Evidence: PMID 9852097 Closed in the default model.

172. RE2814M (MAR03259), EC 3.5.1.14
   26-hydroxycholesterol + NAD+ -> H+ + NADH + 7alpha-hydroxycholest-4-en-3-one  (mitochondria) Closed in the default model.

173. MAR01785, EC 1.14.99.38
   cholesterol + H+ + NADPH + O2 -> 26-hydroxycholesterol + H2O + NADP+  (endoplasmic reticulum)
   Genes: CH25H
   Evidence: PMID 9852097 Closed in the default model.

174. MAR01787
   26-hydroxycholesterol + NAD+ -> 7alpha-hydroxycholest-4-en-3-one + H+ + NADH  (endoplasmic reticulum) Closed in the default model.

175. Oxysterol 7Alpha-Hydroxylase (MAR01574)
   26-hydroxycholesterol + H+ + NADPH + O2 -> H2O + NADP+ + cholest-5-ene-3beta,7alpha,27-triol  (endoplasmic reticulum)
   Genes: CYP7B1 Closed in the default model.

176. MAR01786, EC 1.14.99.38
   cholesterol + H+ + NADPH + O2 -> 26-hydroxycholesterol + H2O + NADP+  (cytosol)
   Genes: CH25H
   Evidence: PMID 9852097

177. MAR01797, EC 1.14.13.-
   26-hydroxycholesterol + H+ + NADPH + O2 -> cholest-5-ene-3beta,7alpha,27-triol + H2O + NADP+  (cytosol)
   Genes: CYP2E1 or CYP27A1
   Evidence: PMID 11181760, 11067870, 11454857 Closed in the default model.

178. MAR01802, EC 1.14.13.-
   5beta-cholestan-3alpha,7alpha,12alpha-triol + H+ + NADPH + O2 -> 5beta-cholestane-3alpha,7alpha,12alpha,27-tetraol + H2O + NADP+  (mitochondria)
   Genes: CYP2E1 or CYP27A1
   Evidence: PMID 9660774, 9660774, 9210654 Closed in the default model.

179. MAR01810, EC 1.14.13.67
   5beta-cholestan-3alpha,7alpha,12alpha-triol + H+ + NADPH + O2 -> 5beta-cholestane-3alpha,7alpha,12alpha,25-tetrol + H2O + NADP+  (endoplasmic reticulum)
   Genes: CYP3A4
   Evidence: PMID 11454857, 9931427, 10706592 Closed in the default model.

180. MAR01811, EC 1.14.13.15
   5beta-cholestane-3alpha,7alpha,12alpha,25-tetrol + H+ + NADPH + O2 -> 5beta-cholestane-3alpha,7alpha,12alpha,24s,25-pentol + H2O + NADP+  (endoplasmic reticulum)
   Genes: CYP27A1
   Evidence: PMID 11454857 Closed in the default model.

181. MAR01813, EC 1.1.1.-
   3alpha,7alpha,12alpha,25-tetrahydroxy-5beta-cholestane-24-one + H+ + NADPH -> 5beta-cholestane-3alpha,7alpha,12alpha,24s,25-pentol + NADP+  (endoplasmic reticulum)
   Genes: HSD17B14 or HSD3B7 or DHRS2 or HTATIP2 or RDH10 or MDH1B or RDH12 or CBR4 or CTBP1 or RDH13 or BDH2 or HSD11B1L or SDR9C7 or SDR16C5 or HSD11B2 or SDR42E2 or SDR42E1 or WWOX or AKR1C1 or ADH5 or AKR1B10 or HSD17B11 or AKR1C4 or HSD17B8 or AKR1B15 or RDH14
   Evidence: PMID 9931427, 10706592 Closed in the default model.

182. MAR01831, EC 1.14.13.17
   cholate + H2O + NADP+ -> 3alpha,12alpha-dihydroxy-5beta-cholanate + H+ + NADPH + O2  (endoplasmic reticulum)
   Genes: CYP7A1
   Evidence: PMID 12393855, 11344576 Closed in the default model.

183. MAR01833, EC 6.2.1.7
   3alpha,12alpha-dihydroxy-5beta-cholanate + ATP + CoA -> AMP + deoxycholoyl-CoA + PPi  (endoplasmic reticulum)
   Genes: SLC27A5 or SLC27A2
   Evidence: PMID 6639941 Closed in the default model.

184. UDP-Glucuronosyltransferase (UGT) ER (deoxycholic acid) (MAR12188), EC 2.4.1.17
   3alpha,12alpha-dihydroxy-5beta-cholanate + UDP-glucuronate -> UDP + Deoxycholic acid-24glucuronide, CDA-24G  (endoplasmic reticulum)
   Genes: UGT2B7 or UGT2A1
   Evidence: PMID 23756265, 21995321 Closed in the default model.

185. UDP-Glucuronosyltransferase (UGT) ER (deoxycholic acid) (MAR12192), EC 2.4.1.17
   3alpha,12alpha-dihydroxy-5beta-cholanate + UDP-glucuronate -> UDP + Deoxycholic acid-3glucuronide, CDA-3G  (endoplasmic reticulum)
   Genes: UGT2B7 or UGT2A1
   Evidence: PMID 23756265, 21995321 Closed in the default model.

186. MAR01840, EC 1.14.13.95
   H+ + lithocholate + NADPH + O2 -> 3alpha,12alpha-dihydroxy-5beta-cholanate + H2O + NADP+  (endoplasmic reticulum)
   Genes: CYP8B1
   Evidence: PMID 11980911 Closed in the default model.

187. MAR01842, EC 6.2.1.-, 2.3.1.65
   AMP + H+ + PPi + taurolithocholate -> ATP + lithocholate + taurine  (peroxisome)
   Genes: BAAT
   Evidence: PMID 11980911, 11980911 Closed in the default model.

188. MAR01846, EC 2.8.2.14
   glycolithocholate + PAPS -> H+ + PAP + sulfoglycolithocholate  (cytosol)
   Genes: SULT2A1

189. MAR03908, EC 1.13.11.20
   cysteine + O2 -> 3-sulfinoalanine + 2 H+  (cytosol)
   Genes: CDO1
   Evidence: PMID 7524679 Closed in the default model.

190. MAR03910, EC 4.1.1.15, 4.1.1.29
   3-sulfinoalanine + 2 H+ -> CO2 + hypotaurine  (cytosol)
   Genes: GAD1 or GAD2 or CSAD
   Evidence: PMID 1516767, 6128735, 6956856 Closed in the default model.

191. MAR08063
   2 3-sulfinoalanine + 2 H+ + O2 -> 2 L-cysteate  (cytosol) Closed in the default model.

192. MAR08065, EC 4.1.1.15, 4.1.1.29
   H+ + L-cysteate -> CO2 + taurine  (cytosol)
   Genes: GAD1 or GAD2 or CSAD Closed in the default model.

193. MAR04679, EC 1.13.11.19
   cysteamine + O2 -> H+ + hypotaurine  (cytosol)
   Genes: ADO
   Evidence: PMID 17153586, 17581819, 3657558

194. MAR08064
   2 3-sulfinoalanine + 2 H+ + O2 -> 2 L-cysteate  (mitochondria) Closed in the default model.

195. Cytochrome P450, Family 46, Subfamily A, Polypeptide 1 (MAR01571)
   cholesterol + H+ + NADPH + O2 -> H2O + NADP+ + 24-hydroxycholesterol  (endoplasmic reticulum)
   Genes: CYP46A1 Closed in the default model.

196. Oxysterol 7-Alpha-Hydroxylase (MAR01569), EC 1.14.13.15
   H+ + NADPH + O2 + 24-hydroxycholesterol -> H2O + NADP+ + cholest-5-ene-3beta,7alpha,24(S)-triol  (endoplasmic reticulum)
   Genes: CYP39A1 Closed in the default model.

197. Steroid Delta-Isomerase (MAR02881), EC 5.3.3.1
   NAD+ + 20-hydroxycholesterol -> H+ + NADH + 7alpha-hydroxycholest-4-en-3-one  (mitochondria)
   Genes: HSD3B1 or HSD3B2
   Evidence: PMID 10599696, 11067870, 11454857, 1401999 Closed in the default model.

198. 3Alpha-Hydroxysteroid 3-Dehydrogenase (Si-Specific) (MAR02895), EC 1.1.1.50
   5beta-cholestane-3alpha,7alpha-diol + 2 NADP+ -> 2 H+ + 2 NADPH + 7alpha-hydroxycholest-4-en-3-one  (mitochondria)
   Evidence: PMID 11454857 Closed in the default model.

199. Formation of 7-Ketolithocholate (MAR10448)
   H+ + NADPH + O2 + Chenodeoxycholate -> 2 H2O + NADP+ + 7-Ketolithocholate  (cytosol)
   Evidence: PMID 11344576, 6631218

200. Formation of Ursodeoxycholate (MAR10449)
   H+ + NADPH + 7-Ketolithocholate -> NADP+ + ursodeoxycholate  (cytosol)
   Evidence: PMID 11344576, 6631218

201. Formation of Ursodeoxycholyl Coa (MAR10450)
   ATP + CoA + ursodeoxycholate -> AMP + PPi + Ursodeoxycholyl Coenzyme A  (cytosol)
   Evidence: PMID 11344576, 6631218

202. Ursodeoxycholic acid sulfotransferase (MAR12305), EC 2.8.2.14
   PAPS + ursodeoxycholate -> H+ + PAP + Ursodeoxycholic acid 3-sulfate  (cytosol)
   Genes: SULT2A1
   Evidence: PMID 16949895, 19131563, 25210150

203. MAR10128
   ATP + CoA + ursodeoxycholate -> AMP + PPi + ursodeoxycholoyl-CoA  (cytosol) Closed in the default model.

204. MAR10129
   H2O + ursodeoxycholoyl-CoA -> CoA + H+ + ursodeoxycholate  (cytosol) Closed in the default model.

205. 3-dehydro-chenodehydroxycholic acid formation (MAR12146), EC 1.14.13.97
   H+ + NADPH + O2 + Chenodeoxycholate -> 2 H2O + NADP+ + 3-Dehydrochenodeoxychollyc acid; 7oxo-3alpha-hydroxy-5beta-cholan-24-oic acid  (cytosol)
   Genes: CYP3A4
   Evidence: PMID 15708356, 17263554 Closed in the default model.

206. UDP-Glucuronosyltransferase (UGT) (cholic acid) (MAR12168), EC 2.4.1.17
   cholate + UDP-glucuronate -> UDP + Cholic acid-24glucuronide, CA-24G  (endoplasmic reticulum)
   Genes: UGT2A1
   Evidence: PMID 10529008, 8244999, 21995321, 23756265 Closed in the default model.

207. UDP-Glucuronosyltransferase (UGT) cytosolic (chenodeoxycholic acid) (MAR12174), EC 2.4.1.17
   UDP-glucuronate + Chenodeoxycholate -> UDP + Chenodeoxycholic acid-24glucuronide, CDCA-24G  (cytosol)
   Genes: UGT2A3 or UGT2A1 or UGT1A3
   Evidence: PMID 17058234, 23756265, 25210150 Closed in the default model.

208. UDP-Glucuronosyltransferase (UGT) (chenodeoxycholic acid) (MAR12175), EC 2.4.1.17
   UDP-glucuronate + Chenodeoxycholate -> UDP + Chenodeoxycholic acid-24glucuronide, CDCA-24G  (endoplasmic reticulum)
   Genes: UGT2A3 or UGT2A1 or UGT1A3
   Evidence: PMID 17058234, 23756265, 25210150 Closed in the default model.

209. UDP-Glucuronosyltransferase (UGT) cytosolic (chenodeoxycholic acid) (MAR12178), EC 2.4.1.17
   UDP-glucuronate + Chenodeoxycholate -> UDP + Chenodeoxycholic acid-3glucuronide, CDCA-3G  (cytosol)
   Genes: UGT2A3 or UGT2B7 or UGT2A1
   Evidence: PMID 17058234, 23756265, 25210150, 16749861, 10529008 Closed in the default model.

210. UDP-Glucuronosyltransferase (UGT) ER (chenodeoxycholic acid) (MAR12179), EC 2.4.1.17
   UDP-glucuronate + Chenodeoxycholate -> UDP + Chenodeoxycholic acid-3glucuronide, CDCA-3G  (endoplasmic reticulum)
   Genes: UGT2A3 or UGT2B7 or UGT2A1
   Evidence: PMID 17058234, 23756265, 25210150, 16749861, 10529008 Closed in the default model.

211. Chenodeoxycholic acid 6alpha-hydroxylase (MAR12183), EC 1.14.13.97
   H+ + NADPH + O2 + Chenodeoxycholate -> H2O + NADP+ + Hyocholic acid; gamma-Muricholate  (cytosol)
   Genes: CYP3A4
   Evidence: PMID 10216279, 17263554 Closed in the default model.

212. UDP-Glucuronosyltransferase (UGT) cytosolic (hyocholic acid) (MAR12246), EC 2.4.1.17
   UDP-glucuronate + Hyocholic acid; gamma-Muricholate -> UDP + Hyocholic acid-24glucuronide, HCA-24G  (cytosol)
   Genes: UGT2A3 or UGT2B7 or UGT2A1
   Evidence: PMID 10529008, 8244999, 21995321, 23756265 Closed in the default model.

213. UDP-Glucuronosyltransferase (UGT) cytosolic (hyocholic acid) (MAR12250), EC 2.4.1.17
   UDP-glucuronate + Hyocholic acid; gamma-Muricholate -> UDP + Hyocholic acid-6glucuronide, HCA-6G  (cytosol)
   Genes: UGT2B4 or UGT2B7
   Evidence: PMID 10529008, 8244999, 23756265 Closed in the default model.

214. UDP-Glucuronosyltransferase (UGT) (hyocholic acid) (MAR12247), EC 2.4.1.17
   UDP-glucuronate + Hyocholic acid; gamma-Muricholate -> UDP + Hyocholic acid-24glucuronide, HCA-24G  (endoplasmic reticulum)
   Genes: UGT2A3 or UGT2B7 or UGT2A1
   Evidence: PMID 10529008, 8244999, 21995321, 23756265 Closed in the default model.

215. UDP-Glucuronosyltransferase (UGT) ER (hyocholic acid) (MAR12251), EC 2.4.1.17
   UDP-glucuronate + Hyocholic acid; gamma-Muricholate -> UDP + Hyocholic acid-6glucuronide, HCA-6G  (endoplasmic reticulum)
   Genes: UGT2B4 or UGT2B7
   Evidence: PMID 10529008, 8244999, 23756265 Closed in the default model.

216. UDP-Glucuronosyltransferase (UGT) (hyodeoxycholic acid) (MAR12255), EC 2.4.1.17
   UDP-glucuronate + hyodeoxycholate -> H+ + UDP + Hyodeoxycholic acid-24glucuronide, HDCA-24G  (endoplasmic reticulum)
   Genes: UGT2A3 or UGT2A1 or UGT1A3
   Evidence: PMID 10529008, 8244999, 21995321, 23756265 Closed in the default model.

217. UDP-Glucuronosyltransferase (UGT) ER (hyodeoxycholic acid) (MAR12259), EC 2.4.1.17
   UDP-glucuronate + hyodeoxycholate -> H+ + UDP + Hyodeoxycholic acid-6glucuronide, HDCA-6G  (endoplasmic reticulum)
   Genes: UGT2A3 or UGT2B4 or UGT2B7 or UGT2A1
   Evidence: PMID 10529008, 8244999, 23756265 Closed in the default model.

218. UDP-Glucuronosyltransferase (UGT) ER (lithocholic acid) (MAR12273), EC 2.4.1.17
   lithocholate + UDP-glucuronate -> UDP + Lithocholic acid-24glucuronide, CDCA-24G  (endoplasmic reticulum)
   Genes: UGT2A3 or UGT2B7 or UGT2A1 or UGT1A3
   Evidence: PMID 17058234, 23756265, 25210150 Closed in the default model.

219. UDP-Glucuronosyltransferase (UGT) ER (lithocholic acid) (MAR12277), EC 2.4.1.17
   lithocholate + UDP-glucuronate -> UDP + Lithocholic acid-3glucuronide, CDCA-3G  (endoplasmic reticulum)
   Genes: UGT2A3 or UGT2B7 or UGT2A1
   Evidence: PMID 17058234, 23756265, 25210150, 16749861, 10529008, 21995321 Closed in the default model.

220. Taurodeoxycholic acid sulfotransferase (MAR12293), EC 2.8.2.14
   PAPS + taurodeoxycholate -> H+ + PAP + Taurodeoxycholic acid 3-sulfate  (cytosol)
   Genes: SULT2A1
   Evidence: PMID 16949895, 19131563, 25210150 Closed in the default model.

221. MAR10080
   ATP + CoA + alpha-muricholic acid -> AMP + PPi + alpha-muricholoyl-CoA  (cytosol)
   Evidence: PMID 17404808, 19498215 Closed in the default model.

222. MAR10092
   H2O + alpha-muricholoyl-CoA -> CoA + H+ + alpha-muricholic acid  (cytosol)
   Evidence: PMID 12810727, 6884990 Closed in the default model.

223. MAR10094, EC 6.2.1.7
   ATP + CoA + beta-muricholic acid -> AMP + PPi + beta-muricholoyl-CoA  (cytosol)
   Evidence: PMID 12810727, 6884990 Closed in the default model.

224. MAR10095
   H2O + beta-muricholoyl-CoA -> CoA + H+ + beta-muricholic acid  (cytosol)
   Evidence: PMID 12810727, 6884990 Closed in the default model.

225. MAR10097, EC 6.2.1.7
   ATP + CoA + omega-muricholic acid -> AMP + PPi + omega-muricholoyl-CoA  (cytosol)
   Evidence: PMID 12810727, 6884990 Closed in the default model.

226. MAR10098
   H2O + omega-muricholoyl-CoA -> CoA + H+ + omega-muricholic acid  (cytosol)
   Evidence: PMID 12810727, 6884990 Closed in the default model.

227. MAR10105, EC 6.2.1.7
   ATP + CoA + hyocholic acid -> AMP + PPi + hyocholoyl-CoA  (cytosol)
   Evidence: PMID 12810727, 6884990 Closed in the default model.

228. MAR10106
   H2O + hyocholoyl-CoA -> CoA + H+ + hyocholic acid  (cytosol)
   Evidence: PMID 12810727, 6884990 Closed in the default model.

229. MAR10111, EC 6.2.1.7
   ATP + CoA + dehydrocholic acid -> AMP + PPi + dehydrocholoyl-CoA  (cytosol)
   Evidence: PMID 12810727, 6884990 Closed in the default model.

230. MAR10112
   H2O + dehydrocholoyl-CoA -> CoA + H+ + dehydrocholic acid  (cytosol)
   Evidence: PMID 12810727, 6884990 Closed in the default model.